bin7.fa_assembly.RAST.mdl (vicru93/Community-scale-metabolic-modelling-in-AD): biotin biosynthesis I
Organism: an organism or community that the file does not name
4 reactions and 6 genes.
The model file names no subsystems; reactions are grouped by the subsystem or pathway that their identifiers have in BiGG, VMH, KEGG or MetaCyc, so a group may be only a fragment of its pathway.

1. 3-oxo-glutaryl-[acp] methyl ester synthase
   Malonyl-acyl-carrierprotein- + Malonyl-acp-methyl-ester <-> CO2 + ACP + 3-Ketoglutaryl-ACP-methyl-ester  (cytosol)
   Genes: bin7.fa_assembly.RAST.CDS.835 and bin7.fa_assembly.RAST.CDS.835_mRNA

2. 3-oxo-glutaryl-[acp] methyl ester reductase, EC 1.1.1.100
   NADPH + H+ + 3-Ketoglutaryl-ACP-methyl-ester <-> NADP + 3-Hydroxyglutaryl-ACP-methyl-ester  (cytosol)
   Genes: bin7.fa_assembly.RAST.CDS.1868

3. 3-oxo-pimeloyl-[acp] methyl ester reductase, EC 1.1.1.100
   NADPH + H+ + 3-Ketopimeloyl-ACP-methyl-esters <-> NADP + 3-hydroxypimeloyl-ACP-methyl-esters  (cytosol)
   Genes: (bin7.fa_assembly.RAST.CDS.73_mRNA and bin7.fa_assembly.RAST.CDS.73) or bin7.fa_assembly.RAST.CDS.1868

4. RXN-11482, EC 1.3.1.10
   NADPH + H+ + Enoylpimeloyl-ACP-methyl-esters <-> NADP + O-[S-(6-methoxycarbonylhexanoyl)pantetheine-4'-phosphoryl]-L-serine(1-) residue  (cytosol)
   Genes: bin7.fa_assembly.RAST.CDS.288

Genes: bin7.fa_assembly.RAST.CDS.1868, bin7.fa_assembly.RAST.CDS.835, bin7.fa_assembly.RAST.CDS.835_mRNA, bin7.fa_assembly.RAST.CDS.73_mRNA, bin7.fa_assembly.RAST.CDS.73, bin7.fa_assembly.RAST.CDS.288